Gut microbiome atlas model msp_1404: Vitamin B6 metabolism
Organism: Prevotella bivia (metagenomic species pangenome msp_1404)
4 reactions.
The model file names no subsystems; reactions are grouped by the subsystem or pathway that their identifiers have in BiGG, VMH, KEGG or MetaCyc, so a group may be only a fragment of its pathway.

reaction | equation | compartment | EC | gene rule | PMID
ATP:pyridoxal 5'-phosphotransferase | ATP + Pyridoxal => ADP + Pyridoxal phosphate | cytosol | 2.7.1.35 | - | -
O-Phospho-4-hydroxy-L-threonine:2-oxoglutarate aminotransferase | 2-Oxoglutarate + 4-(Phosphonooxy)-threonine <=> L-Glutamate + 2-Oxo-3-hydroxy-4-phosphobutanoate | cytosol | 2.6.1.52 | - | -
NAD-dependent threonine 4-phosphate dehydrogenase | NAD + 4-(Phosphonooxy)-threonine <=> NADH + H+ + 2-Amino-3-oxo-4-phosphonooxybutyrate | cytosol | 1.1.1.262 | - | -
rxn05116 | H+ + 2-Amino-3-oxo-4-phosphonooxybutyrate => CO2 + 3-Amino-2-oxopropyl phosphate | cytosol | - | - | -